beta-Alanine metabolism in Rhodotorula toruloides NP11
Subsystem of Rhodosporidium toruloides-GEM_v1.3.0 (SysBioChalmers/MESBcourse), a genome-scale metabolic model of Rhodotorula toruloides NP11. It holds 48 reactions and 12 genes.
The model file names no subsystems; reactions are grouped by the subsystem or pathway that their identifiers have in BiGG, VMH, KEGG or MetaCyc, so a group may be only a fragment of its pathway.

reaction | equation | compartment | EC | gene rule | PMID
aldehyde dehydrogenase (acetaldehyde, NADP) | 18.9004 prot_M7WN91 + acetaldehyde + H2O + NADP(+) -> acetate + 2 H+ + NADPH | cytoplasm | 1.2.1.4 | RHTO_04310 | -
aldehyde dehydrogenase (acetaldehyde, NADP) | 21.3267 prot_M7X6W7 + acetaldehyde + H2O + NADP(+) -> acetate + 2 H+ + NADPH | cytoplasm | 1.2.1.4 | RHTO_04425 | -
aldehyde dehydrogenase (acetaldehyde, NADP) | 20.1433 prot_M7WKL7 + acetaldehyde + H2O + NADP(+) -> acetate + 2 H+ + NADPH | cytoplasm | 1.2.1.4 | RHTO_05838 | -
aldehyde dehydrogenase (acetylaldehyde, NAD) | 0.0910196 prot_M7WSZ7 [cytoplasm] + acetaldehyde [mitochondrion] + H2O [mitochondrion] + NAD [mitochondrion] -> acetate [mitochondrion] + 2 H+ [mitochondrion] + NADH [mitochondrion] | several | 1.2.1.5 | RHTO_02062 | -
aldehyde dehydrogenase (acetylaldehyde, NAD) | 0.394855 prot_M7WN91 [cytoplasm] + acetaldehyde [mitochondrion] + H2O [mitochondrion] + NAD [mitochondrion] -> acetate [mitochondrion] + 2 H+ [mitochondrion] + NADH [mitochondrion] | several | 1.2.1.5 | RHTO_04310 | -
aldehyde dehydrogenase (acetylaldehyde, NAD) | 0.445543 prot_M7X6W7 [cytoplasm] + acetaldehyde [mitochondrion] + H2O [mitochondrion] + NAD [mitochondrion] -> acetate [mitochondrion] + 2 H+ [mitochondrion] + NADH [mitochondrion] | several | 1.2.1.5 | RHTO_04425 | -
aldehyde dehydrogenase (acetylaldehyde, NAD) | 0.420822 prot_M7WKL7 [cytoplasm] + acetaldehyde [mitochondrion] + H2O [mitochondrion] + NAD [mitochondrion] -> acetate [mitochondrion] + 2 H+ [mitochondrion] + NADH [mitochondrion] | several | 1.2.1.5 | RHTO_05838 | -
aldehyde dehydrogenase (acetylaldehyde, NADP) | 0.0910196 prot_M7WSZ7 [cytoplasm] + acetaldehyde [mitochondrion] + H2O [mitochondrion] + NADP(+) [mitochondrion] -> acetate [mitochondrion] + 2 H+ [mitochondrion] + NADPH [mitochondrion] | several | 1.2.1.5 | RHTO_02062 | -
aldehyde dehydrogenase (acetylaldehyde, NADP) | 0.394855 prot_M7WN91 [cytoplasm] + acetaldehyde [mitochondrion] + H2O [mitochondrion] + NADP(+) [mitochondrion] -> acetate [mitochondrion] + 2 H+ [mitochondrion] + NADPH [mitochondrion] | several | 1.2.1.5 | RHTO_04310 | -
aldehyde dehydrogenase (acetylaldehyde, NADP) | 0.445543 prot_M7X6W7 [cytoplasm] + acetaldehyde [mitochondrion] + H2O [mitochondrion] + NADP(+) [mitochondrion] -> acetate [mitochondrion] + 2 H+ [mitochondrion] + NADPH [mitochondrion] | several | 1.2.1.5 | RHTO_04425 | -
aldehyde dehydrogenase (acetylaldehyde, NADP) | 0.420822 prot_M7WKL7 [cytoplasm] + acetaldehyde [mitochondrion] + H2O [mitochondrion] + NADP(+) [mitochondrion] -> acetate [mitochondrion] + 2 H+ [mitochondrion] + NADPH [mitochondrion] | several | 1.2.1.5 | RHTO_05838 | -
aldehyde dehydrogenase (indole-3-acetaldehyde, NAD) | 0.0910196 prot_M7WSZ7 [cytoplasm] + H2O [mitochondrion] + indol-3-ylacetaldehyde [mitochondrion] + NAD [mitochondrion] -> 2 H+ [mitochondrion] + indole-3-acetate [mitochondrion] + NADH [mitochondrion] | several | 1.2.1.5 | RHTO_02062 | -
aldehyde dehydrogenase (indole-3-acetaldehyde, NAD) | 0.267458 prot_M7WN91 [cytoplasm] + H2O [mitochondrion] + indol-3-ylacetaldehyde [mitochondrion] + NAD [mitochondrion] -> 2 H+ [mitochondrion] + indole-3-acetate [mitochondrion] + NADH [mitochondrion] | several | 1.2.1.5 | RHTO_04310 | -
aldehyde dehydrogenase (indole-3-acetaldehyde, NAD) | 0.301792 prot_M7X6W7 [cytoplasm] + H2O [mitochondrion] + indol-3-ylacetaldehyde [mitochondrion] + NAD [mitochondrion] -> 2 H+ [mitochondrion] + indole-3-acetate [mitochondrion] + NADH [mitochondrion] | several | 1.2.1.5 | RHTO_04425 | -
aldehyde dehydrogenase (indole-3-acetaldehyde, NAD) | 0.285047 prot_M7WKL7 [cytoplasm] + H2O [mitochondrion] + indol-3-ylacetaldehyde [mitochondrion] + NAD [mitochondrion] -> 2 H+ [mitochondrion] + indole-3-acetate [mitochondrion] + NADH [mitochondrion] | several | 1.2.1.5 | RHTO_05838 | -
aldehyde dehydrogenase (indole-3-acetaldehyde, NADP) | 3.13612 prot_M7WN91 + H2O + indol-3-ylacetaldehyde + NADP(+) -> 2 H+ + indole-3-acetate + NADPH | cytoplasm | 1.2.1.4 | RHTO_04310 | -
aldehyde dehydrogenase (indole-3-acetaldehyde, NADP) | 3.53872 prot_M7X6W7 + H2O + indol-3-ylacetaldehyde + NADP(+) -> 2 H+ + indole-3-acetate + NADPH | cytoplasm | 1.2.1.4 | RHTO_04425 | -
aldehyde dehydrogenase (indole-3-acetaldehyde, NADP) | 3.34237 prot_M7WKL7 + H2O + indol-3-ylacetaldehyde + NADP(+) -> 2 H+ + indole-3-acetate + NADPH | cytoplasm | 1.2.1.4 | RHTO_05838 | -
aldehyde dehydrogenase (indole-3-acetaldehyde, NADP) | 0.0910196 prot_M7WSZ7 [cytoplasm] + H2O [mitochondrion] + indol-3-ylacetaldehyde [mitochondrion] + NADP(+) [mitochondrion] -> 2 H+ [mitochondrion] + indole-3-acetate [mitochondrion] + NADPH [mitochondrion] | several | 1.2.1.5 | RHTO_02062 | -
aldehyde dehydrogenase (indole-3-acetaldehyde, NADP) | 0.267458 prot_M7WN91 [cytoplasm] + H2O [mitochondrion] + indol-3-ylacetaldehyde [mitochondrion] + NADP(+) [mitochondrion] -> 2 H+ [mitochondrion] + indole-3-acetate [mitochondrion] + NADPH [mitochondrion] | several | 1.2.1.5 | RHTO_04310 | -
aldehyde dehydrogenase (indole-3-acetaldehyde, NADP) | 0.301792 prot_M7X6W7 [cytoplasm] + H2O [mitochondrion] + indol-3-ylacetaldehyde [mitochondrion] + NADP(+) [mitochondrion] -> 2 H+ [mitochondrion] + indole-3-acetate [mitochondrion] + NADPH [mitochondrion] | several | 1.2.1.5 | RHTO_04425 | -
aldehyde dehydrogenase (indole-3-acetaldehyde, NADP) | 0.285047 prot_M7WKL7 [cytoplasm] + H2O [mitochondrion] + indol-3-ylacetaldehyde [mitochondrion] + NADP(+) [mitochondrion] -> 2 H+ [mitochondrion] + indole-3-acetate [mitochondrion] + NADPH [mitochondrion] | several | 1.2.1.5 | RHTO_05838 | -
aldehyde dehydrogenase (phenylacetaldehyde, NAD) | 0.283506 prot_M7WN91 + H2O + NAD + phenylacetaldehyde -> 2 H+ + NADH + phenylacetic acid | cytoplasm | 1.2.1.3 | RHTO_04310 | -
aldehyde dehydrogenase (phenylacetaldehyde, NAD) | 0.3199 prot_M7X6W7 + H2O + NAD + phenylacetaldehyde -> 2 H+ + NADH + phenylacetic acid | cytoplasm | 1.2.1.3 | RHTO_04425 | -
aldehyde dehydrogenase (phenylacetaldehyde, NAD) | 0.30215 prot_M7WKL7 + H2O + NAD + phenylacetaldehyde -> 2 H+ + NADH + phenylacetic acid | cytoplasm | 1.2.1.3 | RHTO_05838 | -
Aminobutyraldehyde dehydrogenase | 0.0910196 prot_M7WSZ7 [cytoplasm] + 4-aminobutanal [mitochondrion] + H2O [mitochondrion] + NAD [mitochondrion] -> gamma-aminobutyrate [mitochondrion] + 2 H+ [mitochondrion] + NADH [mitochondrion] | several | 1.2.1.5 | RHTO_02062 | -
Aminobutyraldehyde dehydrogenase | 0.267458 prot_M7WN91 [cytoplasm] + 4-aminobutanal [mitochondrion] + H2O [mitochondrion] + NAD [mitochondrion] -> gamma-aminobutyrate [mitochondrion] + 2 H+ [mitochondrion] + NADH [mitochondrion] | several | 1.2.1.5 | RHTO_04310 | -
Aminobutyraldehyde dehydrogenase | 0.301792 prot_M7X6W7 [cytoplasm] + 4-aminobutanal [mitochondrion] + H2O [mitochondrion] + NAD [mitochondrion] -> gamma-aminobutyrate [mitochondrion] + 2 H+ [mitochondrion] + NADH [mitochondrion] | several | 1.2.1.5 | RHTO_04425 | -
Aminobutyraldehyde dehydrogenase | 0.285047 prot_M7WKL7 [cytoplasm] + 4-aminobutanal [mitochondrion] + H2O [mitochondrion] + NAD [mitochondrion] -> gamma-aminobutyrate [mitochondrion] + 2 H+ [mitochondrion] + NADH [mitochondrion] | several | 1.2.1.5 | RHTO_05838 | -
spermidine synthase | 1.05581 prot_M7XGU7 + putrescine + S-adenosylmethioninamine -> 5'-S-methyl-5'-thioadenosine + H+ + spermidine | cytoplasm | 2.5.1.16 | RHTO_04540 | -
spermine synthase | 0.748967 prot_M7XGU7 + S-adenosylmethioninamine + spermidine -> 5'-S-methyl-5'-thioadenosine + H+ + spermine | cytoplasm | 2.5.1.22 | RHTO_04540 | -
poylamine oxidase | 0.368597 prot_M7X5X1 + H2O + oxygen + spermine -> 3-aminopropanal + hydrogen peroxide + spermidine | cytoplasm | 1.5.3.17 | RHTO_05237 | -
aldehyde dehydrogenase (3-aminopropanal, NAD) | 3-aminopropanal + H2O + NAD -> beta-alanine + 2 H+ + NADH | cytoplasm | 1.2.1.3 | RHTO0S_21e01882g | -
pantothenate synthase | 3.01315 prot_M7WJ30 + (R)-pantoate + ATP + beta-alanine -> (R)-pantothenate + AMP + diphosphate + H+ | cytoplasm | 6.3.2.1 | RHTO_03426 | -
aldehyde dehydrogenase (3-aminopropanal, NAD) | 0.0590637 prot_M7WN91 + 3-aminopropanal + H2O + NAD -> beta-alanine + 2 H+ + NADH | cytoplasm | 1.2.1.3 | RHTO_04310 | -
aldehyde dehydrogenase (3-aminopropanal, NAD) | 0.0666458 prot_M7X6W7 + 3-aminopropanal + H2O + NAD -> beta-alanine + 2 H+ + NADH | cytoplasm | 1.2.1.3 | RHTO_04425 | -
aldehyde dehydrogenase (3-aminopropanal, NAD) | 0.0641111 prot_M7WLP6 + 3-aminopropanal + H2O + NAD -> beta-alanine + 2 H+ + NADH | cytoplasm | 1.2.1.3 | RHTO_05680 | -
aldehyde dehydrogenase (3-aminopropanal, NAD) | 0.0629479 prot_M7WKL7 + 3-aminopropanal + H2O + NAD -> beta-alanine + 2 H+ + NADH | cytoplasm | 1.2.1.3 | RHTO_05838 | -
acetaldehyde dehydrogenase | acetaldehyde + H2O + NAD -> acetate + H+ + NADH | cytoplasm | 1.2.1.3 | RHTO0S_21e01882g | -
acetaldehyde dehydrogenase | 0.0910196 prot_M7WSZ7 + acetaldehyde + H2O + NAD -> acetate + H+ + NADH | cytoplasm | 1.2.1.3 | RHTO_02062 | -
acetaldehyde dehydrogenase | 0.0590637 prot_M7WN91 + acetaldehyde + H2O + NAD -> acetate + H+ + NADH | cytoplasm | 1.2.1.3 | RHTO_04310 | -
acetaldehyde dehydrogenase | 0.0666458 prot_M7X6W7 + acetaldehyde + H2O + NAD -> acetate + H+ + NADH | cytoplasm | 1.2.1.3 | RHTO_04425 | -
acetaldehyde dehydrogenase | 0.0641111 prot_M7WLP6 + acetaldehyde + H2O + NAD -> acetate + H+ + NADH | cytoplasm | 1.2.1.3 | RHTO_05680 | -
acetaldehyde dehydrogenase | 0.0629479 prot_M7WKL7 + acetaldehyde + H2O + NAD -> acetate + H+ + NADH | cytoplasm | 1.2.1.3 | RHTO_05838 | -
L-aspartate 1-carboxy-lyase (beta-alanine-forming) | 0.296199 prot_M7XNP4 + H+ + L-aspartate -> beta-alanine + carbon dioxide | cytoplasm | 4.1.1.15 | RHTO_01440 | -
L-aspartate 1-carboxy-lyase (beta-alanine-forming) | 0.27264 prot_M7WI54 + H+ + L-aspartate -> beta-alanine + carbon dioxide | cytoplasm | 4.1.1.15 | RHTO_03701 | -
4-aminobutyrate transaminase | 0.339182 prot_M7XPG3 + 2-oxoglutarate + gamma-aminobutyrate -> L-glutamate + succinic semialdehyde | cytoplasm | 2.6.1.19 | RHTO_00202 | -
glutamate decarboxylase | 0.296199 prot_M7XNP4 + H+ + L-glutamate -> carbon dioxide + gamma-aminobutyrate | cytoplasm | 4.1.1.15 | RHTO_01440 | -